Cardiolipin Biosynthesis CL(16:0/16:1(9Z)/20:4(5Z,8Z,11Z,14Z)/20:5(5Z,8Z,11Z,14Z,17Z)) (SMP0083549, PW084567)

Organism: Caenorhabditis elegans
Category: Metabolite Pathway / Metabolic

Summary
Cardiolipin (CL) is an important component of the inner mitochondrial membrane where it constitutes about 20% of the total lipid composition. It is essential for the optimal function of numerous enzymes that are involved in mitochondrial energy metabolism (Wikipedia). Cardiolipin biosynthesis occurs mainly in the mitochondria, but there also exists an alternative synthesis route for CDP-diacylglycerol that takes place in the endoplasmic reticulum. This second route may supplement this pathway. All membrane-localized enzymes are coloured dark green in the image. First, dihydroxyacetone phosphate (or glycerone phosphate) from glycolysis is used by the cytosolic enzyme glycerol-3-phosphate dehydrogenase [NAD(+)] to synthesize sn-glycerol 3-phosphate. Second, the mitochondrial outer membrane enzyme glycerol-3-phosphate acyltransferase esterifies an acyl-group to the sn-1 position of sn-glycerol 3-phosphate to form 1-acyl-sn-glycerol 3-phosphate (lysophosphatidic acid or LPA). Third, the enzyme 1-acyl-sn-glycerol-3-phosphate acyltransferase converts LPA into phosphatidic acid (PA or 1,2-diacyl-sn-glycerol 3-phosphate) by esterifying an acyl-group to the sn-2 position of the glycerol backbone. PA is then transferred to the inner mitochondrial membrane to continue cardiolipin synthesis. Fourth, magnesium-dependent phosphatidate cytidylyltransferase catalyzes the conversion of PA into CDP-diacylglycerol. Fifth, CDP-diacylglycerol--glycerol-3-phosphate 3-phosphatidyltransferase synthesizes phosphatidylglycerophosphate (PGP). Sixth, phosphatidylglycerophosphatase and protein-tyrosine phosphatase dephosphorylates PGP to form phosphatidylglycerol (PG). Last, cardiolipin synthase catalyzes the synthesis of cardiolipin by transferring a phosphatidyl group from a second CDP-diacylglycerol to PG.

Reactions and transport
1. NADH + Dihydroxyacetone phosphate + Hydrogen Ion => NAD + Glycerol 3-phosphate; catalysed by Glycerol-3-phosphate dehydrogenase [NAD(+)], cytoplasmic (gpdh-2)
2. Palmityl-CoA + Glycerol 3-phosphate => Coenzyme A + LPA(16:0/0:0); catalysed by Probable glycerol-3-phosphate acyltransferase, mitochondrial (acl-6)
3. LPA(16:0/0:0) + Palmitoleyl-CoA => Coenzyme A + PA(16:0/16:1(9Z)); catalysed by Putative 1-acyl-sn-glycerol-3-phosphate acyltransferase acl-1 (acl-1)
4. Transport: PA(16:0/16:1(9Z)) [Mitochondrial Outer Membrane] => PA(16:0/16:1(9Z)) [Mitochondrial Inner Membrane]
5. Cytidine triphosphate + PA(16:0/16:1(9Z)) => CDP-DG(16:0/16:1(9Z)) + Pyrophosphate; catalysed by Phosphatidate cytidylyltransferase (cdgs-1); EC 2.7.7.41
6. CDP-DG(16:0/16:1(9Z)) + Glycerol 3-phosphate => PGP(16:0/16:1(9Z)) + Cytidine monophosphate; catalysed by CDP-diacylglycerol--glycerol-3-phosphate 3-phosphatidyltransferase (pgs-1); EC 2.7.8.5
7. PGP(16:0/16:1(9Z)) + Water => PG(16:0/16:1(9Z)) + Phosphate; catalysed by Uncharacterized protein (F13D11.3)
8. PG(16:0/16:1(9Z)) + CDP-DG(20:4(5Z,8Z,11Z,14Z)/20:5(5Z,8Z,11Z,14Z,17Z)) => Cytidine monophosphate + CL(16:0/16:1(9Z)/20:4(5Z,8Z,11Z,14Z)/20:5(5Z,8Z,11Z,14Z,17Z)); catalysed by Probable cardiolipin synthase (CMP-forming) (crls-1)

Linked pathways
Glycolysis via Dihydroxyacetone phosphate

Proteins
Probable glycerol-3-phosphate dehydrogenase 2 (gpdh-2, P34517); Probable cardiolipin synthase (CMP-forming) (crls-1, O01916); Uncharacterized protein (F13D11.3, Q19388); CDP-diacylglycerol--glycerol-3-phosphate 3-phosphatidyltransferase (pgs-1, Q9BL79); Phosphatidate cytidylyltransferase (cdgs-1, P53439); Putative 1-acyl-sn-glycerol-3-phosphate acyltransferase acl-1 (acl-1, Q93841); Probable glycerol-3-phosphate acyltransferase, mitochondrial (acl-6, Q22949)

Metabolites
CDP-DG(16:0/16:1(9Z)); CDP-DG(20:4(5Z,8Z,11Z,14Z)/20:5(5Z,8Z,11Z,14Z,17Z)); CL(16:0/16:1(9Z)/20:4(5Z,8Z,11Z,14Z)/20:5(5Z,8Z,11Z,14Z,17Z)); Coenzyme A; Cytidine monophosphate; Cytidine triphosphate; Dihydroxyacetone phosphate; Glycerol 3-phosphate; Hydrogen Ion; LPA(16:0/0:0); NAD; NADH; PA(16:0/16:1(9Z)); PG(16:0/16:1(9Z)); PGP(16:0/16:1(9Z)); Palmitoleyl-CoA; Palmityl-CoA; Phosphate; Pyrophosphate; Water

References
PMID 22409430, PMID 28978773, PMID 26121959, PMID 7906398, PMID 9851916, PMID 24449268